One subsystem of Lactobacillus salivarius strain KLA001 (Tjmoutinho/Lactobacillus), a genome-scale metabolic model of Ligilactobacillus salivarius: 4 reactions and 3 genes.
The model file names no subsystems; reactions are grouped by the subsystem or pathway that their identifiers have in BiGG, VMH, KEGG or MetaCyc, so a group may be only a fragment of its pathway.

- H2O + H+ + Cyromazine <=> NH3 + N-Cyclopropylammeline in the cytosol. rxn04779 (EC 3.5.4.-), encoded by 1624__SBML_DOTfSBML_DOT__peg_._195.
- H2O + H+ + N-Cyclopropylammeline <=> NH3 + N-Cyclopropylammelide in the cytosol. rxn04780 (EC 3.5.4.-), encoded by 1624__SBML_DOTfSBML_DOT__peg_._195.
- H2O + H+ + N-Cyclopropylammelide <=> Cyanuric acid + Cyclopropylamine in the cytosol. rxn04781 (EC 3.5.4.-), encoded by 1624__SBML_DOTfSBML_DOT__peg_._195.
- H2O + Biuret <=> NH3 + Allophanate in the cytosol. biuret amidohydrolase (EC 3.5.1.84), encoded by 1624__SBML_DOTfSBML_DOT__peg_._1858 or 1624__SBML_DOTfSBML_DOT__peg_._910.

Subsystem: Atrazine degradation